Valine, leucine, and isoleucine metabolism in Campylobacter jejuni subsp jejuni 129 258
Subsystem of AGORA2 Campylobacter jejuni subsp jejuni 129 258, a genome-scale metabolic model of Campylobacter jejuni subsp jejuni 129 258, version 2.01. It holds 23 reactions and 15 genes.

- (R)-2,3-Dihydroxy-3-methylbutanoate → 3-methyl-2-oxobutanoate + H2O in the cytosol. dihydroxy-acid dehydratase (2,3-dihydroxy-3-methylbutanoate) (EC 4.2.1.9), encoded by 889213.3.583.peg.
- 3-Carboxy-3-hydroxy-4-methylpentanoate + CoA + H+ ⇌ 3-methyl-2-oxobutanoate + Acetyl-CoA + H2O in the cytosol. 3-methyl-2-oxobutanoate synthase (EC 2.3.3.13, 4.1.3.12), encoded by 889213.3.605.peg.
- 2-Oxoglutarate + L-valine ⇌ 3-methyl-2-oxobutanoate + L-glutamate in the cytosol. Valine Transaminase (EC 2.6.1.42, 2.6.1.6), encoded by 889213.3.4_18.peg.
- 2-Oxoglutarate + L-isoleucine ⇌ 3-methyl-2-oxopentanoate + L-glutamate in the cytosol. Isoleucine Transaminase (EC 2.6.1.42), encoded by 889213.3.4_18.peg.
- 3-methyl-2-oxopentanoate + CoA + NAD+ → 2-methylbutanoyl-CoA(4-) + CO2 + NADH in the cytosol. 2-oxoisovalerate dehydrogenase (acylating; 3-methyl-2-oxopentanoate) (EC 1.2.1.25), no gene assigned.
- 2-Oxoglutarate + L-leucine ⇌ 4-methyl-2-oxopentanoate + L-glutamate in the cytosol. Leucine Transaminase (EC 2.6.1.42, 2.6.1.6, 2.6.1.67), encoded by 889213.3.4_18.peg.
- 4-methyl-2-oxopentanoate + CoA + NAD+ ⇌ CO2 + Isovaleryl-CoA + NADH in the cytosol. 2-oxoisovalerate dehydrogenase (acylating; 4-methyl-2-oxopentaoate) (EC 1.2.1.25), no gene assigned.
- D-erythro-3-Methylmalate + NAD+ → 2-Oxobutanoate + CO2 + NADH in the cytosol. (2R,3S)-3-methylmalate:NAD+ oxidoreductase, encoded by 889213.3.606.peg.
- 2-Oxobutanoate + Hydroxy ethyl Thiamin diphosphate ⇌ (S)-2-Aceto-2-hydroxybutanoate + Thiamine diphosphate in the cytosol. (S)-2-Aceto-2-hydroxybutanoate pyruvate-lyase (carboxylating) (EC 2.2.1.6), encoded by 889213.3.882_7.peg or 889213.3.883_6.peg.
- (S)-2-Aceto-2-hydroxybutanoate ⇌ (R)-3-Hydroxy-3-methyl-2-oxopentanoate in the cytosol. (S)-2-Aceto-2-hydroxybutanoate isomerase (EC 1.1.1.86, 5.4.99.3), encoded by (WP_002857064.1 or CJE1_RS00740) or (WP_002857064.1 or CJE1_RS00740).
- (R)-2,3-Dihydroxy-3-methylpentanoate + NADP+ ⇌ (R)-3-Hydroxy-3-methyl-2-oxopentanoate + H+ + NADPH in the cytosol. (R)-2,3-Dihydroxy-3-methylpentanoate:NADP+ oxidoreductase (EC 1.1.1.86), encoded by (WP_002857064.1 or CJE1_RS00740) or (CJE1_RS00740 or WP_002857064.1).
- (S)-2-Aceto-2-hydroxybutanoate + H+ + NADPH ⇌ (R)-2,3-Dihydroxy-3-methylpentanoate + NADP+ in the cytosol. ketol-acid reductoisomerase (2-Acetolactate) (EC 1.1.1.86), encoded by 889213.3.1529.peg.
- (R)-2,3-Dihydroxy-3-methylpentanoate → 3-methyl-2-oxopentanoate + H2O in the cytosol. Dihydroxy-acid dehydratase (2,3-dihydroxy-3-methylpentanoate) (EC 4.2.1.9), encoded by 889213.3.583.peg.
- H+ + Pyruvate + Thiamine diphosphate → CO2 + Hydroxy ethyl Thiamin diphosphate in the cytosol. pyruvatethiamin diphosphate acetaldehydetransferase (EC 2.2.1.6), encoded by ((WP_002852211.1 or CJE1_RS03935) and CJE1_RS03930) or WP_002855272.1.
- (S)-2-Acetolactate + Thiamine diphosphate ⇌ Hydroxy ethyl Thiamin diphosphate + Pyruvate in the cytosol. 2-Acetolactate pyruvate-lyase (carboxylating) (EC 2.2.1.6), encoded by 889213.3.882_7.peg or 889213.3.883_6.peg.
- H+ + 2 Pyruvate → (S)-2-Acetolactate + CO2 in the cytosol. acetolactate synthase (EC 2.2.1.6), encoded by WP_002855272.1.
- (S)-2-Acetolactate ⇌ 2-Oxo-3-hydroxyisovalerate in the cytosol. (S)-2-Acetolactate isomerase (EC 5.4.99.3, 1.1.1.86), encoded by 889213.3.1529.peg.
- (R)-2,3-Dihydroxy-3-methylbutanoate + NADP+ ⇌ 2-Oxo-3-hydroxyisovalerate + H+ + NADPH in the cytosol. ketol-acid reductoisomerase (2,3-dihydroxy-3-methylbutanoate) (EC 1.1.1.86), encoded by 889213.3.1529.peg.
- (R)-2,3-Dihydroxy-3-methylbutanoate + NADP+ ⇌ (S)-2-Acetolactate + H+ + NADPH in the cytosol. ketol-acid reductoisomerase (2,3-dihydroxy-3-methylbutanoate) (EC 1.1.1.86), encoded by 889213.3.1529.peg.
- 3-Carboxy-2-hydroxy-4-methylpentanoate + NAD+ ⇌ 3-Carboxy-4-methyl-2-oxopentanoate + H+ + NADH in the cytosol. 3-isopropylmalate dehydrogenase (EC 1.1.1.85), encoded by 889213.3.606.peg.
- 3-Carboxy-4-methyl-2-oxopentanoate + H+ → 4-methyl-2-oxopentanoate + CO2 in the cytosol. 2-Oxo-4-methyl-3-carboxypentanoate decarboxylation (EC 1.1.1.85), no gene assigned.
- 3-Carboxy-2-hydroxy-4-methylpentanoate ⇌ 2-Isopropylmaleate + H2O in the cytosol. 3-isopropylmalate dehydratase (EC 4.2.1.33), encoded by 889213.3.607_15.peg or 889213.3.608_16.peg.
- 2-Isopropylmaleate + H2O ⇌ 3-Carboxy-3-hydroxy-4-methylpentanoate in the cytosol. 2-isopropylmalate hydratase (EC 4.2.1.33), encoded by 889213.3.607_15.peg or 889213.3.608_16.peg.